AGORA2 Staphylococcus aureus subsp aureus str JKD6009: CoA synthesis
Organism: Staphylococcus aureus subsp aureus str JKD6009
11 reactions and 10 genes.

reaction | equation | compartment | EC | gene rule | PMID
ACPS1: acyl-carrier protein synthase | apoprotein + CoA => acyl carrier protein + H+ + adenosine 3,5-bismonophosphate(4-) | cytosol | 2.7.8.7 | SA009_RS08145 | -
MOHMT: 3-methyl-2-oxobutanoate hydroxymethyltransferase | 3-methyl-2-oxobutanoate + H2O + 5,10-Methylenetetrahydrofolate => 2-Dehydropantoate + 5,6,7,8-Tetrahydrofolate | cytosol | 2.1.2.11 | 546343.3.1786.peg | -
DPR: 2-dehydropantoate 2-reductase | 2-Dehydropantoate + H+ + NADPH => NADP+ + (R)-Pantoate | cytosol | 1.1.1.169 | 546343.3.1787.peg or 546343.3.815.peg | -
PANTS: pantothenate synthase | beta-alanine + ATP + (R)-Pantoate => AMP + H+ + (R)-Pantothenate + Diphosphate | cytosol | 6.3.2.1 | 546343.3.1785.peg | -
PNTK: Pantothenate Kinase | ATP + (R)-Pantothenate => D-4-Phosphopantothenate + ADP + H+ | cytosol | 2.7.1.33 | 546343.3.1689_8.peg | -
PPNCL3: Phosphopantothenate-Cysteine Ligase | D-4-Phosphopantothenate + ATP + L-cysteine => N-((R)-4-Phosphopantothenoyl)-L-cysteine + AMP + H+ + Diphosphate | cytosol | 6.3.2.-, 6.3.2.5 | SA009_RS10245 | -
PPCDC: Phosphopantothenoylcysteine Decarboxylase | N-((R)-4-Phosphopantothenoyl)-L-cysteine + H+ => CO2 + Pantetheine 4-phosphate | cytosol | 4.1.1.36 | 546343.3.2057.peg | -
PTPAT: Phosphopantetheine Adenylyltransferase (Ec 2.7.7.3) | ATP + H+ + Pantetheine 4-phosphate => Dephospho-CoA + Diphosphate | cytosol | - | 546343.3.491_15.peg | -
DPCOAK: Dephospho Coenzyme A Kinase | ATP + Dephospho-CoA => ADP + CoA + H+ | cytosol | 2.7.1.24 | 546343.3.2627_12.peg | -
r0578: ATP:Pantothenate 4-Phosphotransferase | ATP + pantetheine <=> ADP + H+ + Pantetheine 4-phosphate | cytosol | 2.7.1.33 | 546343.3.1689_8.peg | -
r0671: (R)-4-Phosphopantothenate:L-Cysteine Ligase Ec:6.3.2.5 | D-4-Phosphopantothenate + CTP + L-cysteine => N-((R)-4-Phosphopantothenoyl)-L-cysteine + CMP + H+ + Diphosphate | cytosol | 6.3.2.5 | 546343.3.2057.peg | -